stellatic acid biosynthesis in an organism or community that the file does not name
Subsystem of C_symbiosum (DriesClose/Validation-PaRMMoSaHN), a genome-scale metabolic model of an organism or community that the file does not name. It holds 3 reactions and 1 gene.

1. Dimethylallyl-diphosphate:isopentenyl-diphosphate, EC 2.5.1.1
   Isopentenyldiphosphate + DMAPP <-> PPi + H+ + Geranyldiphosphate  (cytosol)
   Genes: NOEMGP_07475

2. Geranyl-diphosphate:isopentenyl-diphosphate geranyltrans-transferase, EC 2.5.1.10
   Isopentenyldiphosphate + Geranyldiphosphate -> PPi + H+ + Farnesyldiphosphate  (cytosol)
   Genes: NOEMGP_07475

3. trans,trans-Farnesyl-diphosphate:isopentenyl-diphosphate farnesyltranstransferase, EC 2.5.1.29
   Isopentenyldiphosphate + Farnesyldiphosphate -> PPi + H+ + Geranylgeranyl diphosphate  (cytosol)
   Genes: NOEMGP_07475